Streptomycin biosynthesis in Synechococcus sp. (strain WH8102)
Subsystem of Path2Models BMID000000142026, a genome-scale metabolic model of Synechococcus sp. (strain WH8102). It holds 7 reactions and 10 genes.
The model assigns no subsystems; reactions are grouped by the KEGG pathway of their KEGG reaction, so a group may be only a fragment of its pathway. Arrows are two-way because the pipeline did not curate directions.

1. ATP:D-glucose 6-phosphotransferase, EC 2.7.1.1, 2.7.1.2
   H(+) + beta-D-glucose 6-phosphate(2-) + ADP <-> ATP + D-glucopyranose  (intracellular)
   Genes: SYNW1480 or SYNW1487

2. 1D-myo-Inositol 3-phosphate phosphohydrolase, EC 3.1.3.25
   H2O + 1D-myo-inositol 3-phosphate(2-) <-> myo-inositol + phosphate  (intracellular)
   Genes: SYNW1275 or SYNW2186

3. dTDP-6-deoxy-L-talose:NADP+ 4-oxidoreductase, EC 1.1.1.133, 1.1.1.134
   H(+) + dTDP-4-dehydro-6-deoxy-L-mannose(2-) + NADPH <-> NADP(+) + dTDP-6-deoxy-beta-L-mannose  (intracellular)
   Genes: SYNW0647

4. dTDP-4-dehydro-6-deoxy-D-glucose 3,5-epimerase, EC 5.1.3.13
   dTDP-4-dehydro-6-deoxy-L-mannose(2-) <-> dTDP-4-dehydro-6-deoxy-alpha-D-glucose  (intracellular)
   Genes: SYNW0648

5. dTDPglucose 4,6-hydro-lyase, EC 4.2.1.46
   H2O + dTDP-4-dehydro-6-deoxy-alpha-D-glucose <-> dTDP-alpha-D-glucose  (intracellular)
   Genes: SYNW0198 or SYNW0646

6. dTTP:alpha-D-glucose-1-phosphate thymidylyltransferase, EC 2.7.7.24, 2.7.7.33
   H(+) + diphosphate(3-) + dTDP-alpha-D-glucose <-> H(+) + dTTP(3-) + alpha-D-glucose 1-phosphate(2-)  (intracellular)
   Genes: SYNW0649

7. alpha-D-Glucose 1-phosphate 1,6-phosphomutase, EC 5.4.2.2, 5.4.2.5
   beta-D-glucose 6-phosphate(2-) <-> alpha-D-glucose 1-phosphate(2-)  (intracellular)
   Genes: SYNW2154